Fatty Acid Degradation in Lentilactobacillus senioris DSM 24302 = JCM 17472
Subsystem of 1423802.4 (emmamglass/ProbioticsAndWomensHealth), a genome-scale metabolic model of Lentilactobacillus senioris DSM 24302 = JCM 17472. It holds 4 reactions and 12 genes.
The model file names no subsystems; reactions are grouped by the subsystem or pathway that their identifiers have in BiGG, VMH, KEGG or MetaCyc, so a group may be only a fragment of its pathway.
The model names genes by KEGG entries, such as efl:EF62_0496. These are probably homologs, not this organism's own genes.

1. primary_alcohol:NAD+ oxidoreductase (rxn05871_c), EC 1.1.1.1, 1.1.1.71
   1-Alcohol + NAD <-> RCHO + NADH + H+  (cytosol)
   Genes: efl:EF62_0496 or reh:H16_B1699 or lros:LROSL1_0248 or lpl:lp_0082 or lpj:JDM1_1399 or lcu:PL11_008560 or lca:LSEI_2787 or lcu:PL11_004740

2. Butanoyl-CoA:oxygen 2-oxidoreductase (rxn31412_c), EC 1.3.3.6, 1.3.8.1, 1.3.99.-
   Butyryl-CoA + FAD <-> Crotonyl-CoA + FADH2  (cytosol)
   Genes: fnu:FN1424 or lbh:Lbuc_0346

3. Probable Enoyl-Coa Hydratase/Isomerase (rxn34630_c), EC 4.2.1.-, 4.2.1.17, 4.2.1.55
   H2O + Crotonyl-CoA <-> (S)-3-Hydroxybutyryl-CoA  (cytosol)
   Genes: dex:HWD60_13890

4. Acetyl-Coa C-Acyltransferase, Putative / 3-Ketoacyl-Coa Thiolase, Putative (rxn31210_c), EC 2.3.1.9
   2 Acetyl-CoA <-> CoA + Acetoacetyl-CoA  (cytosol)
   Genes: lbn:LBUCD034_2285

Genes: efl:EF62_0496, reh:H16_B1699, lros:LROSL1_0248, lpl:lp_0082, lpj:JDM1_1399, lcu:PL11_008560, lca:LSEI_2787, lcu:PL11_004740, fnu:FN1424, lbh:Lbuc_0346, dex:HWD60_13890, lbn:LBUCD034_2285